Glycolysis / Gluconeogenesis in an organism or community that the file does not name
Subsystem of bin71.mdl (vicru93/Community-scale-metabolic-modelling-in-AD), a genome-scale metabolic model of an organism or community that the file does not name. It holds 20 reactions and 50 genes.
The model file names no subsystems; reactions are grouped by the subsystem or pathway that their identifiers have in BiGG, VMH, KEGG or MetaCyc, so a group may be only a fragment of its pathway.

reaction | equation | compartment | EC | gene rule | PMID
rxn00305_c0: GTP:oxaloacetate carboxy-lyase (adding GTP;phosphoenolpyruvate-forming) | Oxaloacetate + GTP → CO2 + GDP + Phosphoenolpyruvate | cytosol | 4.1.1.32 | bin71_SPAdes_re-assembly_contigs.fa_assembly.RAST.CDS.900_mRNA and bin71_SPAdes_re-assembly_contigs.fa_assembly.RAST.CDS.900 | -
rxn00459_c0: 2-phospho-D-glycerate hydro-lyase (phosphoenolpyruvate-forming) | 2-Phospho-D-glycerate ⇌ H2O + Phosphoenolpyruvate | cytosol | 4.2.1.11 | bin71_SPAdes_re-assembly_contigs.fa_assembly.RAST.CDS.1534 and bin71_SPAdes_re-assembly_contigs.fa_assembly.RAST.CDS.1534_mRNA | -
rxn00499_c0: (S)-Lactate:NAD+ oxidoreductase | NAD + L-Lactate ⇌ NADH + Pyruvate + H+ | cytosol | 1.1.1.27 | bin71_SPAdes_re-assembly_contigs.fa_assembly.RAST.CDS.16 and bin71_SPAdes_re-assembly_contigs.fa_assembly.RAST.CDS.16_mRNA | -
rxn00011_c0: pyruvate:thiamin diphosphate acetaldehydetransferase (decarboxylating) | Pyruvate + TPP + H+ → CO2 + 2-Hydroxyethyl-ThPP | cytosol | 1.2.4.1, 4.1.1.1, 2.2.1.6 | (bin71_SPAdes_re-assembly_contigs.fa_assembly.RAST.CDS.164_mRNA and bin71_SPAdes_re-assembly_contigs.fa_assembly.RAST.CDS.164) or (bin71_SPAdes_re-assembly_contigs.fa_assembly.RAST.CDS.163 and bin71_SPAdes_re-assembly_contigs.fa_assembly.RAST.CDS.1244 and bin71_SPAdes_re-assembly_contigs.fa_assembly.RAST.CDS.1244_mRNA and bin71_SPAdes_re-assembly_contigs.fa_assembly.RAST.CDS.163_mRNA) | -
rxn13974_c0: pyruvate:ferredoxin 2-oxidoreductase (CoA-acetylating) | CoA + Pyruvate + 2 Oxidizedferredoxin → CO2 + Acetyl-CoA + H+ + 2 Reducedferredoxin | cytosol | 1.2.7.-, 1.2.7.1 | bin71_SPAdes_re-assembly_contigs.fa_assembly.RAST.CDS.32 or bin71_SPAdes_re-assembly_contigs.fa_assembly.RAST.CDS.33 or bin71_SPAdes_re-assembly_contigs.fa_assembly.RAST.CDS.34 | -
rxn08615_c0: glycogen synthase (ADPGlc) | ADPglucose + glycogen(n-1) ⇌ ADP + Glycogen | cytosol | 2.4.1.21 | bin71_SPAdes_re-assembly_contigs.fa_assembly.RAST.CDS.1853_mRNA and bin71_SPAdes_re-assembly_contigs.fa_assembly.RAST.CDS.1853 | -
rxn01106_c0: 2-Phospho-D-glycerate 2,3-phosphomutase | 2-Phospho-D-glycerate ⇌ 3-Phosphoglycerate | cytosol | 5.4.2.1, 5.4.2.12, 5.4.2.11 | bin71_SPAdes_re-assembly_contigs.fa_assembly.RAST.CDS.2387_mRNA and bin71_SPAdes_re-assembly_contigs.fa_assembly.RAST.CDS.531 and bin71_SPAdes_re-assembly_contigs.fa_assembly.RAST.CDS.2387 and bin71_SPAdes_re-assembly_contigs.fa_assembly.RAST.CDS.2382_mRNA and bin71_SPAdes_re-assembly_contigs.fa_assembly.RAST.CDS.2382 and bin71_SPAdes_re-assembly_contigs.fa_assembly.RAST.CDS.531_mRNA | -
rxn01100_c0: ATP:3-phospho-D-glycerate 1-phosphotransferase | ATP + 3-Phosphoglycerate ⇌ ADP + 1,3-Bisphospho-D-glycerate | cytosol | 2.7.2.3 | bin71_SPAdes_re-assembly_contigs.fa_assembly.RAST.CDS.1091_mRNA and bin71_SPAdes_re-assembly_contigs.fa_assembly.RAST.CDS.1091 and bin71_SPAdes_re-assembly_contigs.fa_assembly.RAST.CDS.891_mRNA and bin71_SPAdes_re-assembly_contigs.fa_assembly.RAST.CDS.891 | -
rxn00781_c0: D-Glyceraldehyde-3-phosphate:NAD+ oxidoreductase(phosphorylating) | NAD + Phosphate + Glyceraldehyde3-phosphate ⇌ NADH + H+ + 1,3-Bisphospho-D-glycerate | cytosol | 1.2.1.12, 1.2.1.59 | (bin71_SPAdes_re-assembly_contigs.fa_assembly.RAST.CDS.890_mRNA and bin71_SPAdes_re-assembly_contigs.fa_assembly.RAST.CDS.890) or (bin71_SPAdes_re-assembly_contigs.fa_assembly.RAST.CDS.586 and bin71_SPAdes_re-assembly_contigs.fa_assembly.RAST.CDS.586_mRNA) | -
rxn01103_c0: 3-Phospho-D-glyceroyl phosphate phosphohydrolase | H2O + 1,3-Bisphospho-D-glycerate → Phosphate + H+ + 3-Phosphoglycerate | cytosol | 3.6.1.7 | bin71_SPAdes_re-assembly_contigs.fa_assembly.RAST.CDS.716 | -
rxn00782_c0: D-Glyceraldehyde-3-phosphate:NADP+ oxidoreductase(phosphorylating) | NADPH + H+ + 1,3-Bisphospho-D-glycerate → NADP + Phosphate + Glyceraldehyde3-phosphate | cytosol | 1.2.1.13, 1.2.1.59 | bin71_SPAdes_re-assembly_contigs.fa_assembly.RAST.CDS.890_mRNA and bin71_SPAdes_re-assembly_contigs.fa_assembly.RAST.CDS.890 | -
rxn00747_c0: D-glyceraldehyde-3-phosphate aldose-ketose-isomerase | Glyceraldehyde3-phosphate ⇌ Glycerone-phosphate | cytosol | 5.3.1.1 | bin71_SPAdes_re-assembly_contigs.fa_assembly.RAST.CDS.530_mRNA and bin71_SPAdes_re-assembly_contigs.fa_assembly.RAST.CDS.530 | -
rxn00543_c0: Ethanol:NAD+ oxidoreductase | NAD + Ethanol ⇌ NADH + H+ + Acetaldehyde | cytosol | 1.1.1.71, 1.1.1.1 | bin71_SPAdes_re-assembly_contigs.fa_assembly.RAST.CDS.671 and bin71_SPAdes_re-assembly_contigs.fa_assembly.RAST.CDS.671_mRNA | -
rxn00507_c0: Acetaldehyde:NADP+ oxidoreductase | H2O + NADP + Acetaldehyde → NADPH + Acetate + 2 H+ | cytosol | 1.2.1.3, 1.2.1.4, 1.2.1.5 | bin71_SPAdes_re-assembly_contigs.fa_assembly.RAST.CDS.1864 and bin71_SPAdes_re-assembly_contigs.fa_assembly.RAST.CDS.1864_mRNA | -
rxn00175_c0: Acetate:CoA ligase (AMP-forming) | ATP + CoA + Acetate → PPi + AMP + Acetyl-CoA + H+ | cytosol | 6.2.1.1 | bin71_SPAdes_re-assembly_contigs.fa_assembly.RAST.CDS.511_mRNA and bin71_SPAdes_re-assembly_contigs.fa_assembly.RAST.CDS.511 | -
rxn00704_c0: alpha-D-Glucose 1-phosphate 1,6-phosphomutase | Glucose-1-phosphate ⇌ D-glucose-6-phosphate | cytosol | 5.4.2.5, 5.4.2.2 | bin71_SPAdes_re-assembly_contigs.fa_assembly.RAST.CDS.1385_mRNA and bin71_SPAdes_re-assembly_contigs.fa_assembly.RAST.CDS.1385 | -
rxn00558_c0: D-glucose-6-phosphate aldose-ketose-isomerase | D-glucose-6-phosphate ⇌ D-fructose-6-phosphate | cytosol | 5.3.1.9 | bin71_SPAdes_re-assembly_contigs.fa_assembly.RAST.CDS.1826 and bin71_SPAdes_re-assembly_contigs.fa_assembly.RAST.CDS.1826_mRNA | -
rxn01171_c0: D-glucose 1-epimerase | D-Glucose ⇌ beta-D-Glucose | cytosol | 5.1.3.3 | bin71_SPAdes_re-assembly_contigs.fa_assembly.RAST.CDS.266 and bin71_SPAdes_re-assembly_contigs.fa_assembly.RAST.CDS.266_mRNA | -
rxn15249_c0: ATP:alpha-D-glucose 6-phosphotransferase | ATP + ALPHA-D-GLUCOSE ⇌ ADP + H+ + 6-O-phosphonato-alpha-D-glucopyranose | cytosol | 2.7.1.1, 2.7.1.2 | bin71_SPAdes_re-assembly_contigs.fa_assembly.RAST.CDS.1463_mRNA and bin71_SPAdes_re-assembly_contigs.fa_assembly.RAST.CDS.1463 and bin71_SPAdes_re-assembly_contigs.fa_assembly.RAST.CDS.1898 and bin71_SPAdes_re-assembly_contigs.fa_assembly.RAST.CDS.1898_mRNA | -
rxn20583_c0: phosphoglucose mutase | Glucose-1-phosphate ⇌ 6-O-phosphonato-alpha-D-glucopyranose | cytosol | 5.4.2.2 | bin71_SPAdes_re-assembly_contigs.fa_assembly.RAST.CDS.1385_mRNA and bin71_SPAdes_re-assembly_contigs.fa_assembly.RAST.CDS.1385 | -